Cardiolipin Biosynthesis CL(18:0/16:0/18:0/16:1(9Z)) (SMP0093403, PW094424)

Organism: Rattus norvegicus
Category: Metabolic

Summary:
Cardiolipin (CL) is an important component of the inner mitochondrial membrane where it constitutes about 20% of the total lipid composition. It is essential for the optimal function of numerous enzymes that are involved in mitochondrial energy metabolism (Wikipedia). Cardiolipin biosynthesis occurs mainly in the mitochondria, but there also exists an alternative synthesis route for CDP-diacylglycerol that takes place in the endoplasmic reticulum. This second route may supplement this pathway. All membrane-localized enzymes are coloured dark green in the image. First, dihydroxyacetone phosphate (or glycerone phosphate) from glycolysis is used by the cytosolic enzyme glycerol-3-phosphate dehydrogenase [NAD(+)] to synthesize sn-glycerol 3-phosphate. Second, the mitochondrial outer membrane enzyme glycerol-3-phosphate acyltransferase esterifies an acyl-group to the sn-1 position of sn-glycerol 3-phosphate to form 1-acyl-sn-glycerol 3-phosphate (lysophosphatidic acid or LPA). Third, the enzyme 1-acyl-sn-glycerol-3-phosphate acyltransferase converts LPA into phosphatidic acid (PA or 1,2-diacyl-sn-glycerol 3-phosphate) by esterifying an acyl-group to the sn-2 position of the glycerol backbone. PA is then transferred to the inner mitochondrial membrane to continue cardiolipin synthesis. Fourth, magnesium-dependent phosphatidate cytidylyltransferase catalyzes the conversion of PA into CDP-diacylglycerol. Fifth, CDP-diacylglycerol--glycerol-3-phosphate 3-phosphatidyltransferase synthesizes phosphatidylglycerophosphate (PGP). Sixth, phosphatidylglycerophosphatase and protein-tyrosine phosphatase dephosphorylates PGP to form phosphatidylglycerol (PG). Last, cardiolipin synthase catalyzes the synthesis of cardiolipin by transferring a phosphatidyl group from a second CDP-diacylglycerol to PG. It requires a divalent metal cation cofactor.

Steps:
1. NADH + Dihydroxyacetone phosphate + Hydrogen Ion => NAD + Glycerol 3-phosphate; enzyme: Glycerol-3-phosphate dehydrogenase [NAD(+)], cytoplasmic (Gpd1l)
2. Stearoyl-CoA + Glycerol 3-phosphate => Coenzyme A + LPA(18:0/0:0); enzyme: Glycerol-3-phosphate acyltransferase 2, mitochondrial (Gpat2)
3. LPA(18:0/0:0) + Palmityl-CoA => Coenzyme A + PA(18:0/16:0); enzyme: 1-acylglycerol-3-phosphate O-acyltransferase 1
4. Transport: PA(18:0/16:0) [Mitochondrial Outer Membrane] => PA(18:0/16:0) [Mitochondrial Inner Membrane]
5. Cytidine triphosphate + PA(18:0/16:0) => Pyrophosphate + CDP-DG(18:0/16:0); enzyme: Phosphatidate cytidylyltransferase (Cds2); EC 2.7.7.41
6. CDP-DG(18:0/16:0) + Glycerol 3-phosphate => Cytidine monophosphate + PGP(18:0/16:0); enzyme: CDP-diacylglycerol--glycerol-3-phosphate 3-phosphatidyltransferase (Pgs1); EC 2.7.8.5
7. Water + PGP(18:0/16:0) => PG(18:0/16:0) + Phosphate; enzyme: Phosphatidylglycerophosphatase and protein-tyrosine phosphatase 1 (Ptpmt1)
8. PG(18:0/16:0) + CDP-DG(18:0/16:1(9Z)) => Cytidine monophosphate + CL(18:0/16:0/18:0/16:1(9Z)); enzyme: Cardiolipin synthase (CMP-forming) (Crls1)

Linked pathways:
Glycolysis via Dihydroxyacetone phosphate

Proteins:
Phosphatidate cytidylyltransferase (Cds2, G3V8W2); Phosphatidylglycerophosphatase and protein-tyrosine phosphatase 1 (Ptpmt1, G3V7B6); CDP-diacylglycerol--glycerol-3-phosphate 3-phosphatidyltransferase (Pgs1, D4A5W8); Cardiolipin synthase (CMP-forming) (Crls1, Q5U2V5); Glycerol-3-phosphate dehydrogenase [NAD(+)] (Gpd1l, D3ZAP9); Glycerol-3-phosphate acyltransferase 2, mitochondrial (Gpat2, D3ZI76); 1-acylglycerol-3-phosphate O-acyltransferase 1

Metabolites:
CDP-DG(18:0/16:0); CDP-DG(18:0/16:1(9Z)); CL(18:0/16:0/18:0/16:1(9Z)); Coenzyme A; Cytidine monophosphate; Cytidine triphosphate; Dihydroxyacetone phosphate; Glycerol 3-phosphate; Hydrogen Ion; LPA(18:0/0:0); NAD; NADH; PA(18:0/16:0); PG(18:0/16:0); PGP(18:0/16:0); Palmityl-CoA; Phosphate; Pyrophosphate; Stearoyl-CoA; Water